Cofactor and Prosthetic Group Metabolism in an organism or community that the file does not name
Subsystem of SRR9220769.asm1 (Gibbons-Lab/2021_microbiome_course_data), a genome-scale metabolic model of an organism or community that the file does not name. It holds 24 reactions and 27 genes.
The model file names no subsystems; reactions are grouped by the subsystem or pathway that their identifiers have in BiGG, VMH, KEGG or MetaCyc, so a group may be only a fragment of its pathway.

1. 4-(cytidine 5'-diphospho)-2-C-methyl-D-erythritol kinase
   4-(cytidine 5'-diphospho)-2-C-methyl-D-erythritol + ATP → 2-phospho-4-(cytidine 5'-diphospho)-2-C-methyl-D-erythritol + ADP + H+  (cytosol)
   Genes: k141_26_44

2. Dephospho-CoA kinase
   ATP + Dephospho-CoA → ADP + CoA + H+  (cytosol)
   Genes: k141_23_81

3. GTP cyclohydrolase II
   GTP + 3 H2O → 2 5 Diamino 6 hydroxy 4 5 phosphoribosylamino pyrimidine + Formate + 2 H+ + Diphosphate  (cytosol)
   Genes: k141_37_50

4. ATP:GTP 3'-diphosphotransferase, EC 2.7.6.5
   ATP + GTP → AMP + Guanosine 3'-diphosphate 5'-triphosphate + H+  (cytosol)
   Genes: k141_35_44 or k141_50_63
   Rhea 22088, 22089; KEGG R00429; MetaNetX MNXR100457

5. Hydroxymethylpyrimidine kinase (ATP)
   4-Amino-5-hydroxymethyl-2-methylpyrimidine + ATP → 4-Amino-2-methyl-5-phosphomethylpyrimidine + ADP + H+  (cytosol)
   Genes: k141_39_8

6. Lipoate-ATP adenylate transferase
   ATP + H+ + Lipoate → Lipoyl-AMP + Diphosphate  (cytosol)
   Genes: k141_44_108

7. Mevalonate kinase (atp)
   ATP + R Mevalonate → R 5 Phosphomevalonate + ADP + H+  (cytosol)
   Genes: k141_9_60

8. N-(1-amino-1-carboxy-2-ethyl)-glutamic acid Synthase
   L-Glutamate + O-Phospho-L-serine → N-(1-amino-1-carboxy-2-ethyl)-glutamic acid + Phosphate + H+  (cytosol)
   Genes: k141_35_4

9. DAPAS
   H2O + N-(1-amino-1-carboxy-2-ethyl)-glutamic acid + NAD+ → 2,3-diaminopropionate + 2-Oxoglutarate + H+ + NADH  (cytosol)
   Genes: k141_3_64

10. NAD kinase
   ATP + NAD+ → ADP + NADP+ + H+  (cytosol)
   Genes: k141_35_45

11. Nicotinamide ribonucleotide phosphohydrolase
   H2O + NMN → Phosphate + N Ribosylnicotinamide  (cytosol)
   Genes: k141_37_101

12. Purine-nucleoside phosphorylase
   Phosphate + N Ribosylnicotinamide ⇌ Nicotinamide + Alpha-D-Ribose 1-phosphate + H+  (cytosol)
   Genes: k141_43_132

13. Nucleotide phosphatase
   Nicotinate D-ribonucleoside + Phosphate ⇌ Nicotinate + Alpha-D-Ribose 1-phosphate + H+  (cytosol)
   Genes: k141_43_132

14. Pyridoxal kinase
   ATP + Pyridoxal → ADP + Pyridoxal 5'-phosphate + H+  (cytosol)
   Genes: k141_39_8

15. Riboflavin kinase
   ATP + Riboflavin C17H20N4O6 → ADP + FMN C17H19N4O9P + H+  (cytosol)
   Genes: k141_6_132

16. FMN adenylyltransferase
   ATP + FMN C17H19N4O9P + H+ → FAD + Diphosphate  (cytosol)
   Genes: k141_6_132

17. Riboflavin synthase
   4-(1-D-Ribitylamino)-5-aminouracil + 3,4-dihydroxy-2-butanone 4-phosphate → 6,7-Dimethyl-8-(1-D-ribityl)lumazine + 2 H2O + Phosphate  (cytosol)
   Genes: k141_37_51

18. Staphyloferrin A Mediated Iron Acquisition
   Fe2+ + Staphyloferrin A ⇌ Iron bound extracellular staphyloferrin A  (extracellular space)
   Genes: k141_6_79 and k141_6_80 and k141_6_81

19. Staphyloferrin B Mediated Iron Acquisition
   Fe2+ + Staphyloferrin B ⇌ Iron bound extracellular staphyloferrin B  (extracellular space)
   Genes: k141_6_79 and k141_6_80 and k141_6_81

20. Superoxide dismutase
   2 Superoxide anion + 2 H+ → Hydrogen peroxide + O2  (cytosol)
   Genes: k141_44_4

21. O-succinylbenzoate-CoA ligase
   ATP + CoA + O-Succinylbenzoate → AMP + Diphosphate + O-Succinylbenzoyl-CoA  (cytosol)
   Genes: k141_12_186

22. Hydrogen peroxide reductase (thioredoxin), EC 1.11.1.15, 1.11.1.16
   Hydrogen peroxide + Reduced thioredoxin → 2 H2O + Oxidized thioredoxin  (cytosol)
   Genes: k141_35_1 or k141_3_77 or (k141_12_197 and k141_12_198) or (k141_35_1 and k141_3_77) or (k141_12_197 and k141_12_198 and k141_3_77)
   MetaNetX MNXR104815

23. Thiazole phosphate synthesis
   ATP + L-Cysteine + 1-deoxy-D-xylulose 5-phosphate + L-Tyrosine → 4-Hydroxy-benzyl alcohol + 4-Methyl-5-(2-phosphoethyl)-thiazole + L-Alanine + AMP + CO2 + H2O + Diphosphate + H+  (cytosol)
   Genes: k141_28_10 or k141_37_5

24. Thiamine diphosphokinase
   ATP + Thiamin → AMP + Thiamine diphosphate + H+  (cytosol)
   Genes: k141_26_21

Genes: k141_26_44, k141_3_64, k141_23_81, k141_6_132, k141_37_50, k141_35_44, k141_50_63, k141_39_8, k141_44_108, k141_9_60, k141_35_4, k141_35_45, k141_37_101, k141_43_132, k141_37_51, k141_6_79, k141_6_80, k141_6_81, k141_44_4, k141_12_186, k141_35_1, k141_3_77, k141_12_197, k141_12_198, k141_28_10, k141_37_5, k141_26_21